AGORA2 Streptococcus agalactiae MRI Z1 212: Valine, leucine, and isoleucine metabolism
Organism: Streptococcus agalactiae MRI Z1 212
12 reactions and 6 genes.

1. acetolactate synthase (ACLS), EC 2.2.1.6
   H+ + 2 Pyruvate => (S)-2-Acetolactate + CO2  (cytosol)
   Genes: alsS [WP_000140344.1]

2. pyruvatethiamin diphosphate acetaldehydetransferase (ACLS_a), EC 2.2.1.6
   H+ + Pyruvate + Thiamine diphosphate => CO2 + Hydroxy ethyl Thiamin diphosphate  (cytosol)
   Genes: SAG0160_RS121220 or alsS [WP_000140344.1]

3. 3 hydroxyisobutyrate dehydrogenase (HIBD), EC 1.1.1.31
   3-hydroxy-2-methylpropanoate + NAD+ => 2-methyl-3-oxopropanoate + H+ + NADH  (cytosol)
   Genes: SAG0160_RS113245

4. Isoleucine Transaminase (ILETA), EC 2.6.1.42
   2-Oxoglutarate + L-isoleucine <=> 3-methyl-2-oxopentanoate + L-glutamate  (cytosol)
   Genes: 1154875.3.1148_18.peg

5. 2-oxoisovalerate dehydrogenase (acylating; 3-methyl-2-oxopentanoate) (OIVD3), EC 1.2.1.25
   3-methyl-2-oxopentanoate + CoA + NAD+ => 2-methylbutanoyl-CoA(4-) + CO2 + NADH  (cytosol)

6. Leucine Transaminase (LEUTA), EC 2.6.1.42, 2.6.1.6, 2.6.1.67
   2-Oxoglutarate + L-leucine <=> 4-methyl-2-oxopentanoate + L-glutamate  (cytosol)
   Genes: 1154875.3.1148_18.peg

7. 2-oxoisovalerate dehydrogenase (acylating; 4-methyl-2-oxopentaoate) (OIVD1r), EC 1.2.1.25
   4-methyl-2-oxopentanoate + CoA + NAD+ <=> CO2 + Isovaleryl-CoA + NADH  (cytosol)

8. Valine Transaminase (VALTA), EC 2.6.1.42, 2.6.1.6
   2-Oxoglutarate + L-valine <=> 3-methyl-2-oxobutanoate + L-glutamate  (cytosol)
   Genes: 1154875.3.1148_18.peg

9. ketol-acid reductoisomerase (2-Acetolactate) (KARA2), EC 1.1.1.86
   (S)-2-Aceto-2-hydroxybutanoate + H+ + NADPH <=> (R)-2,3-Dihydroxy-3-methylpentanoate + NADP+  (cytosol)

10. Dihydroxy-acid dehydratase (2,3-dihydroxy-3-methylpentanoate) (DHAD2), EC 4.2.1.9
   (R)-2,3-Dihydroxy-3-methylpentanoate => 3-methyl-2-oxopentanoate + H2O  (cytosol)

11. 2-Methylacetyl-CoA thiolase (MACCOAT), EC 2.3.1.16
   2-methylacetoacetyl-CoA(4-) + CoA => Acetyl-CoA + Propanoyl-CoA  (cytosol)
   Genes: SAG0160_RS112215

12. (2R,3S)-2-methylmalyl-CoA hydro-lyase (2-methylfumaryl-CoA-forming) (MMCOAHL)
   L-erythro-3-Methylmalyl-CoA <=> H2O + H+ + Mesaconyl-CoA  (cytosol)
   Genes: WP_000667365.1

Genes: alsS, SAG0160_RS121220, SAG0160_RS113245, 1154875.3.1148_18.peg, SAG0160_RS112215, WP_000667365.1